EMBL GEMs Escherichia coli UMN026: Reactions with no subsystem
Organism: Escherichia coli UMN026
14 reactions and 16 genes.

reaction | equation | compartment | EC | gene rule | PMID
AOR_CL: Acetaldehyde:ferredoxin oxidoreductase | Acetaldehyde + H2O + Ferredoxin (oxidized form 4:2) -> Acetate + 3 H+ + Ferredoxin (reduced form 4:2) | cytosol | - | YP_002412690.1 | -
FLDR: Flavodoxin reductase (NADPH) | H+ + Nicotinamide adenine dinucleotide phosphate - reduced + Flavodoxin (oxidized) - obsolete -> Nicotinamide adenine dinucleotide phosphate + Flavodoxin (reduced) - obsolete | cytosol | 1.19.1.1, 1.19.1. | (YP_002411528.1 and YP_002415067.1) or (YP_002413920.1 and YP_002415067.1) or (YP_002413923.1 and YP_002414683.1) or (YP_002414683.1 and YP_002415338.1) | -
GRXR: Glutaredoxin reductase | Glutaredoxin (oxidized) + 2 Reduced glutathione -> Glutaredoxin (reduced) + Oxidized glutathione | cytosol | 1.8.4.2 | YP_002411792.1 or YP_002411991.1 or YP_002412673.1 or YP_002414766.1 | -
SCYSSL_1: SCYSSL | 2 Reduced glutathione + S-Sulfo-L-cysteine <-> L-Cysteine + Oxidized glutathione + H+ + Sulfite | cytosol | - | - | -
Growth: Biomass reaction | 0.000215957 10-Formyltetrahydrofolate + 0.497466 L-Alanine + 0.000215957 S-Adenosyl-L-methionine + 0.286451 L-Arginine + 0.233442 L-Asparagine + 0.233442 L-Aspartate + 52.4155 ATP + 0.00504062 Calcium + 0.00504062 Chloride + 0.000557809 Coenzyme A + 9.68419e-05 Co2+ + 0.129292 CTP + 0.000686609 Cu2+ + 0.0886878 L-Cysteine + 0.0253397 DATP + 0.0261638 DCTP + 0.0261638 DGTP + 0.0253397 DTTP + 0.000215957 Flavin adenine dinucleotide oxidized + 0.00650293 Fe2+ + 0.00756142 Fe3+ + 0.254849 L-Glutamine + 0.254849 L-Glutamate + 0.59329 Glycine + 0.208303 GTP + 47.0666 H2O + 0.0917461 L-Histidine + 0.281354 L-Isoleucine + 0.189029 Potassium + 0.436303 L-Leucine + 0.332324 L-Lysine + 0.148832 L-Methionine + 0.00840103 Magnesium + 0.000215957 5,10-Methylenetetrahydrofolate + 0.000669178 Mn2+ + 9.68419e-05 Menaquinol 8 + 0.00177318 Nicotinamide adenine dinucleotide + 0.000432883 Nicotinamide adenine dinucleotide phosphate + 0.179414 L-Phenylalanine + 0.214074 L-Proline + 0.000215957 Pyridoxal 5'-phosphate + 0.000215957 Riboflavin + 0.208977 L-Serine + 0.004201 Sulfate + 0.000215957 5,6,7,8-Tetrahydrofolate + 0.000215957 Thiamine diphosphate + 0.245675 L-Threonine + 0.0550478 L-Tryptophan + 0.133541 L-Tyrosine + 0.0968419 Undecaprenyl-diphospho-N-acetylmuramoyl-(N-acetylglucosamine)-L-ala-D-glu-meso-2,6-diaminopimeloyl-D-ala-D-ala + 0.139553 UTP + 0.409798 L-Valine + 0.000330231 Zinc -> 52.2462 ADP + 52.2462 H+ + 52.242 Phosphate + 0.749462 Diphosphate | cytosol | - | - | -
KARA1i: Acetohydroxy acid isomeroreductase | (S)-2-Acetolactate + H+ + Nicotinamide adenine dinucleotide phosphate - reduced -> (R)-2,3-Dihydroxy-3-methylbutanoate + Nicotinamide adenine dinucleotide phosphate | cytosol | 1.1.1.86 | YP_002414931.1 | -
KAT2: 3-ketoacyl-CoA thiolase | 3-Oxohexanoyl-CoA + Coenzyme A -> Acetyl-CoA + Butanoyl-CoA | cytosol | 2.3.1.9 | YP_002413390.1 or YP_002414995.1 | -
KAT3: 3-ketoacyl-CoA thiolase | 3-Oxooctanoyl-CoA + Coenzyme A -> Acetyl-CoA + Hexanoyl-CoA (n-C6:0CoA) | cytosol | 2.3.1.9 | YP_002413390.1 or YP_002414995.1 | -
KAT4: 3-ketoacyl-CoA thiolase | 3-Oxodecanoyl-CoA + Coenzyme A -> Acetyl-CoA + Octanoyl-CoA (n-C8:0CoA) | cytosol | 2.3.1.9 | YP_002413390.1 or YP_002414995.1 | -
KAT5: 3-ketoacyl-CoA thiolase | 3-Oxododecanoyl-CoA + Coenzyme A -> Acetyl-CoA + Decanoyl-CoA (n-C10:0CoA) | cytosol | 2.3.1.9 | YP_002413390.1 or YP_002414995.1 | -
KAT6: 3-ketoacyl-CoA thiolase | 3-Oxotetradecanoyl-CoA + Coenzyme A -> Acetyl-CoA + Dodecanoyl-CoA (n-C12:0CoA) | cytosol | 2.3.1.9 | YP_002413390.1 or YP_002414995.1 | -
KAT7: 3-ketoacyl-CoA thiolase | 3-Oxohexadecanoyl-CoA + Coenzyme A -> Acetyl-CoA + Tetradecanoyl-CoA (n-C14:0CoA) | cytosol | 2.3.1.9 | YP_002413390.1 or YP_002414995.1 | -
PPTHpp: Phosphonate hydrogenase (periplasm) | H2O + Phosphonate -> H2 + Phosphate | periplasm | - | YP_002411184.1 | -
XYLI2i: Xylose isomerase | D-Fructose -> D-Glucose | cytosol | 5.3.1.5 | YP_002414718.1 | -